Steroid hormone biosynthesis in Erysipelotrichaceae bacterium 3 1 53 (metagenomic species pangenome msp_0278)
Subsystem of Gut microbiome atlas model msp_0278, a genome-scale metabolic model of Erysipelotrichaceae bacterium 3 1 53 (metagenomic species pangenome msp_0278). It holds 12 reactions.
The model file names no subsystems; reactions are grouped by the subsystem or pathway that their identifiers have in BiGG, VMH, KEGG or MetaCyc, so a group may be only a fragment of its pathway.

- NADH + H+ + Androstenedione -> NAD + Testosterone in the cytosol. Testosterone:NAD+ oxidoreductase (EC 1.1.1.51, 1.1.1.63, 1.1.1.239), no gene assigned.
- H2O + Estrone 3-sulfate -> Sulfate + H+ + Estrone in the cytosol. Estrone 3-sulfate sulfohydrolase (EC 3.1.6.1), no gene assigned.
- NADH + H+ + Estrone -> NAD + Estradiol in the cytosol. Estradiol-17beta:NAD+ 17-oxidoreductase (EC 1.1.1.51, 1.1.1.62), no gene assigned.
- NADPH + H+ + Estrone -> NADP + Estradiol in the cytosol. Estradiol-17beta:NADP+ 17-oxidoreductase (EC 1.1.1.51, 1.1.1.62), no gene assigned.
- NADH + H+ + Urocortisone -> NAD + Cortolone in the cytosol. Cortolone:NAD+ oxidoreductase (EC 1.1.1.53), no gene assigned.
- NADH + H+ + Urocortisol -> NAD + Cortol in the cytosol. Cortol:NAD+ oxidoreductase (EC 1.1.1.53), no gene assigned.
- NADH + H+ + 5beta-Pregnane-3alpha,21-diol-11,20-dione -> NAD + 3alpha,20alpha,21-Trihydroxy-5beta-pregnane-11-one in the cytosol. 3alpha,20alpha,21-Trihydroxy-5beta-pregnane-11-one:NAD+ (EC 1.1.1.53), no gene assigned.
- NADH + H+ + 3alpha-Hydroxy-5beta-pregnane-20-one -> NAD + Diol in the cytosol. Pregnanediol:NAD+ oxidoreductase (EC 1.1.1.53), no gene assigned.
- NADH + H+ + 16alpha-Hydroxyestrone -> NAD + Estriol in the cytosol. Estriol:NAD+ 17-oxidoreductase (EC 1.1.1.62), no gene assigned.
- NADP + Estriol <-> NADPH + H+ + 16alpha-Hydroxyestrone in the cytosol. Estriol:NADP+ 17-oxidoreductase (EC 1.1.1.62), no gene assigned.
- NADH + H+ + 4-Androsten-11beta-ol-3,17-dione -> NAD + 11beta-Hydroxytestosterone in the cytosol. 11beta,17beta-dihydroxy-4-androsten-3-one:NAD+ 17-oxidoreductase (EC 1.1.1.62), no gene assigned.
- NADP + 11beta-Hydroxytestosterone <-> NADPH + H+ + 4-Androsten-11beta-ol-3,17-dione in the cytosol. 11beta,17beta-dihydroxy-4-androsten-3-one:NADP+ 17-oxidoreductase (EC 1.1.1.62), no gene assigned.